Sulfur cycle - Bacillus cereus AH820
KEGG pathway bcu01320
Organism: Bacillus cereus AH820 (Prokaryotes > Bacteria > Bacilli > Bacillus)
Projected from a reference pathway through KEGG orthologs, so not all of it need apply to this organism.
Class: Pathway map

Assimilatory sulfate reduction, sulfate => H2S (module M00176, partly present)
Step 1: Sulfate => Adenylyl sulfate. ATP + Sulfate <=> Diphosphate + Adenylyl sulfate (R00529, EC 2.7.7.4). Catalysed by sulfate adenylyltransferase: sat (BCAH820_1513).
Step 2: Adenylyl sulfate => 3'-Phosphoadenylyl sulfate. ATP + Adenylyl sulfate <=> ADP + 3'-Phosphoadenylyl sulfate (R00509, EC 2.7.1.25). Catalysed by adenylylsulfate kinase: cysC (BCAH820_1514).
Step 3: 3'-Phosphoadenylyl sulfate => Sulfite. Thioredoxin + 3'-Phosphoadenylyl sulfate <=> Thioredoxin disulfide + Sulfite + Adenosine 3',5'-bisphosphate (R02021, EC 1.8.4.8). Catalysed by phosphoadenosine phosphosulfate reductase: cysH (BCAH820_1512).
Step 4: Sulfite => Hydrogen sulfide. Hydrogen sulfide + 3 NADP+ + 3 H2O <=> Sulfite + 3 NADPH + 3 H+ (R00858, EC 1.8.1.2). Catalysed by sulfite reductase (NADPH) flavoprotein alpha-component: BCAH820_4875.

Further reactions
- Hydrogen sulfide => L-Cysteine. O-Acetyl-L-serine + Hydrogen sulfide <=> L-Cysteine + Acetate (R00897, EC 2.5.1.47). Catalysed by cysteine synthase: cysK1 (BCAH820_0076), cysK2 (BCAH820_1875).

Other genes on the map
- BCAH820_0189: conserved hypothetical protein [K16937; EC 1.8.5.2]
- BCAH820_4430: conserved hypothetical protein [K16937; EC 1.8.5.2]

Modules complete in this genome
- Cysteine biosynthesis, serine => cysteine (M00021)
